Ruminococcus_gnavus (ChildrenGutMicrobialGEMs): Pentose phosphate pathway
Organism: Mediterraneibacter gnavus
12 reactions.

reaction | equation | compartment | EC | gene rule | PMID
2-Deoxy-D-ribose 1-phosphate 1,5-phosphomutase | deoxyribose-1-phosphate <-> deoxyribose-5-phosphate | cyrosol | 5.4.2.7 | - | -
Deoxyribokinase | ADP + deoxyribose-5-phosphate <-> ATP + Thyminose | cyrosol | 2.7.1.15 | - | -
2-Deoxy-D-ribose-5-phosphate acetaldehyde-lyase | deoxyribose-5-phosphate <-> Acetaldehyde + Glyceraldehyde3-phosphate | cyrosol | 4.1.2.4 | - | -
Sedoheptulose-7-phosphate:D-glyceraldehyde-3-phosphate | Glyceraldehyde3-phosphate + Sedoheptulose7-phosphate <-> D-Xylulose5-phosphate + ribose-5-phosphate | cyrosol | 2.2.1.1 | - | -
ATP:D-ribose 5-phosphotransferase | ATP + D-Ribose <-> ADP + ribose-5-phosphate | cyrosol | 2.7.1.15 | - | -
ATP:D-ribose-5-phosphate pyrophosphotransferase | ATP + ribose-5-phosphate <-> AMP + PRPP | cyrosol | 2.7.6.1 | - | -
D-Ribose-5-phosphate ketol-isomerase | ribose-5-phosphate <-> D-Ribulose5-phosphate | cyrosol | 5.3.1.6 | - | -
D-Ribulose-5-phosphate 3-epimerase | D-Ribulose5-phosphate <-> D-Xylulose5-phosphate | cyrosol | 5.1.3.1 | - | -
D-Ribose 1,5-phosphomutase | Ribose 1-phosphate <-> ribose-5-phosphate | cyrosol | 5.4.2.2 | - | -
Sedoheptulose-7-phosphate:D-glyceraldehyde-3-phosphate | Glyceraldehyde3-phosphate + Sedoheptulose7-phosphate <-> D-fructose-6-phosphate + D-Erythrose4-phosphate | cyrosol | 2.2.1.2 | - | -
2-dehydro-3-deoxy-D-gluconate-6-phosphate | 2-Keto-3-deoxy-6-phosphogluconate <-> Glyceraldehyde3-phosphate + Pyruvate | cyrosol | 4.1.2.- | - | -
ATP:2-dehydro-3-deoxy-D-gluconate 6-phosphotransferase | ATP + 2-keto-3-deoxygluconate <-> ADP + 2-Keto-3-deoxy-6-phosphogluconate | cyrosol | 2.7.1.45 | - | -